A KEGG organism pathway
Organism: Microbacterium sp. PAMC 28756 (Prokaryotes > Bacteria > Actinomycetota > Microbacterium)
Genes are placed on KEGG's reference pathway by orthology. The organism may not use every step.

## Reactions
* di-trans,poly-cis-Undecaprenyl diphosphate => di-trans,poly-cis-Undecaprenyl phosphate. di-trans,poly-cis-Undecaprenyl diphosphate + H2O <=> di-trans,poly-cis-Undecaprenyl phosphate + Orthophosphate (R05627, EC 3.6.1.27). Catalysed by undecaprenyl-diphosphatase: AXH82_14660.
* UDP-N-acetyl-D-glucosamine + di-trans,poly-cis-Undecaprenyl phosphate => N-Acetyl-alpha-D-glucosaminyl-diphospho-ditrans,octacis-undecaprenol. UDP-N-acetyl-D-glucosamine + di-trans,poly-cis-Undecaprenyl phosphate <=> N-Acetyl-alpha-D-glucosaminyl-diphospho-ditrans,octacis-undecaprenol + UMP (R12859, EC 2.7.8.33). Catalysed by UDP-GlcNAc:undecaprenyl-phosphate/decaprenyl-phosphate GlcNAc-1-phosphate transferase: AXH82_13160.
* CDP-glycerol + 4-O-[(2R)-1-Glycerophospho]-N-acetyl-beta-D-mannosaminyl-(1->4)-N-acetyl-alpha-D-glucosaminyl-diphospho-ditrans,octacis-undecaprenol => PolyGroP-WTA. n CDP-glycerol + 4-O-[(2R)-1-Glycerophospho]-N-acetyl-beta-D-mannosaminyl-(1->4)-N-acetyl-alpha-D-glucosaminyl-diphospho-ditrans,octacis-undecaprenol <=> n CMP + PolyGroP-WTA (R12861, EC 2.7.8.12). Catalysed by CDP-glycerol glycerophosphotransferase: AXH82_12380.
* PolyGroP-WTA + UDP-D-glucose => alpha-Glycosylated WTA. n UDP-D-glucose + PolyGroP-WTA <=> n UDP + alpha-Glycosylated WTA (R12862, EC 2.4.1.52). Catalysed by poly(glycerol-phosphate) alpha-glucosyltransferase: AXH82_10855.
* (GlcNAc)1 (Gro)2 (ManNAc)1 (Rib-ol)1 (*)1 (P)3 (PP-Und)1 + UDP-N-acetyl-D-glucosamine => beta-O-GlcNAcylated WTA. n UDP-N-acetyl-D-glucosamine + G13173 <=> n UDP + beta-O-GlcNAcylated WTA (R12872, EC 2.4.1.355). Catalysed by poly(ribitol-phosphate) beta-N-acetylglucosaminyltransferase: AXH82_08125.
* UDP-D-glucose + 1,2-Diacyl-sn-glycerol => alpha-Glc-DAG. UDP-D-glucose + 1,2-Diacyl-sn-glycerol <=> UDP + alpha-Glc-DAG (R12902, EC 2.4.1.337). Catalysed by 1,2-diacylglycerol 3-alpha-glucosyltransferase: AXH82_05015.

## Other genes on the map
* AXH82_12415: transcriptional regulator [K01005; EC 2.7.8.-]

The pathway described above: Teichoic acid biosynthesis - Microbacterium sp. PAMC 28756
KEGG pathway mip00552
Class: Metabolism > Glycan biosynthesis and metabolism

Teichoic acids (TAs) are a class of cell surface glycopolymers found in the cell wall of Gram-positive bacteria. They are anionic polymers consisting of glycerol phosphate (GroP) or ribitol phosphate (RboP) repeat units linked by phosphodiester bonds. There are two types of teichoic acids: wall teichoic acid (WTA), which is attached to peptidoglycan by a disaccharide linkage unit, and lipoteichoic acid (LTA), which is attached to the plasma membrane by the Glc-DAG anchor. The repat units of both WTA and LTA may further be modified by glycosyl residues and/or D-alanine esters, generating structural variations.
